A KEGG organism pathway
Organism: Xylella fastidiosa MUL0034 (Prokaryotes > Bacteria > other Gammaproteobacteria > Xylella)
Projected from a reference pathway through KEGG orthologs, so not all of it need apply to this organism.
Only part of this genome's gene assignments is listed here.

Genes:
  P303_12845: NAD-dependent DNA ligase LigA [K01972; EC 6.5.1.2]
  P303_08620: DNA helicase [K02314; EC 5.6.2.3]
  P303_08920: DNA helicase [K02314; EC 5.6.2.3]
  P303_08315: DNA primase [K02316; EC 2.7.7.101]
  P303_01445: DNA polymerase I [K02335; EC 2.7.7.7]
  P303_11065: DNA polymerase III subunit alpha [K02337; EC 2.7.7.7]
  P303_11945: DNA polymerase III subunit beta [K02338; EC 2.7.7.7]
  P303_11390: DNA polymerase III subunit chi [K02339; EC 2.7.7.7]
  P303_05825: DNA polymerase III subunit delta [K02340; EC 2.7.7.7]
  P303_07235: DNA polymerase III subunit delta' [K02341; EC 2.7.7.7]
  P303_05755: DNA polymerase III subunit epsilon [K02342; EC 2.7.7.7]
  P303_09215: DNA polymerase III subunit gamma/tau [K02343; EC 2.7.7.7]
  P303_03025: single-stranded DNA-binding protein [K03111]
  P303_07825: single-stranded DNA-binding protein [K03111]
  P303_08075: single-stranded DNA-binding protein [K03111]
  P303_09970: single-stranded DNA-binding protein [K03111]
  rnhA (P303_05760): ribonuclease H [K03469; EC 3.1.26.4]
  P303_01070: ribonuclease HII [K03470; EC 3.1.26.4]

Name of this pathway: DNA replication - Xylella fastidiosa MUL0034
KEGG pathway xfl03030
Class: Genetic Information Processing > Replication and repair

A complex network of interacting proteins and enzymes is required for DNA replication. Generally, DNA replication follows a multistep enzymatic pathway. At the DNA replication fork, a DNA helicase (DnaB or MCM complex) precedes the DNA synthetic machinery and unwinds the duplex parental DNA in cooperation with the SSB or RPA. On the leading strand, replication occurs continuously in a 5 to 3 direction, whereas on the lagging strand, DNA replication occurs discontinuously by synthesis and joining of short Okazaki fragments. In prokaryotes, the leading strand replication apparatus consists of a DNA polymerase (pol III core), a sliding clamp (beta), and a clamp loader (gamma delta complex). The DNA primase (DnaG) is needed to form RNA primers. Normally, during replication of the lagging-strand DNA template, an RNA primer is removed either by an RNase H or by the 5 to 3 exonuclease activity of DNA pol I, and the DNA ligase joins the Okazaki fragments. In eukaryotes, three DNA polymerases (alpha, delta, and epsilon) have been identified. DNA primase forms a permanent complex with DNA polymerase alpha. PCNA and RFC function as a clamp and a clamp loader. FEN 1 and RNase H1 remove the RNA from the Okazaki fragments and DNA ligase I joins the DNA.
